Metabolic pathways - Candidatus Nitrosopelagicus brevis (part 2 of 4)
KEGG pathway nbv01100
Organism: Candidatus Nitrosopelagicus brevis (Prokaryotes > Archaea > Nitrososphaerota > Nitrosopelagicus)
Derived from the reference map by orthology, which does not show that the pathway is active here.

[Citrate cycle (TCA cycle, Krebs cycle) (module M00009, partly present)]
Alternative to steps 4-5: 2-Oxoglutarate <=> Succinyl-CoA. 2 Reduced ferredoxin + Succinyl-CoA + CO2 + 2 H+ <=> 2 Oxidized ferredoxin + 2-Oxoglutarate + CoA (R01197, EC 1.2.7.11, 1.2.7.3). Catalysed by 2-oxoglutarate/2-oxoacid ferredoxin oxidoreductase subunit alpha: T478_1102; 2-oxoglutarate/2-oxoacid ferredoxin oxidoreductase subunit beta: T478_1101.
7. Succinyl-CoA <=> Succinate. ATP + Succinate + CoA <=> ADP + Orthophosphate + Succinyl-CoA (R00405, EC 6.2.1.5). Catalysed by succinyl-CoA synthetase alpha subunit: T478_0927; succinyl-CoA synthetase beta subunit: sucC (T478_0926).
8. Succinate <=> Fumarate. Quinone + Succinate <=> Hydroquinone + Fumarate (R02164, EC 1.3.5.1). Catalysed by succinate dehydrogenase flavoprotein subunit: T478_1194; succinate dehydrogenase iron-sulfur subunit: T478_1190; succinate dehydrogenase cytochrome b subunit: T478_1193; succinate dehydrogenase membrane anchor subunit: T478_1192.
9. Fumarate <=> (S)-Malate. Reaction R01082. No gene is listed for this step.
10. (S)-Malate <=> Oxaloacetate. (S)-Malate + NAD+ <=> Oxaloacetate + NADH + H+ (R00342, EC 1.1.1.37). Catalysed by malate dehydrogenase: T478_0268.

[Histidine biosynthesis, PRPP => histidine (module M00026, partly present)]
1. 5-Phospho-alpha-D-ribose 1-diphosphate <=> 1-(5-Phospho-D-ribosyl)-ATP. 1-(5-Phospho-D-ribosyl)-ATP + Diphosphate <=> ATP + 5-Phospho-alpha-D-ribose 1-diphosphate (R01071, EC 2.4.2.17). Catalysed by ATP phosphoribosyltransferase: T478_1288.
2. 1-(5-Phospho-D-ribosyl)-ATP <=> Phosphoribosyl-AMP. Reaction R04035. No gene is listed for this step.
3. Phosphoribosyl-AMP <=> 5-(5-Phospho-D-ribosylaminoformimino)-1-(5-phosphoribosyl)-imidazole-4-carboxamide. Phosphoribosyl-AMP + H2O <=> 5-(5-Phospho-D-ribosylaminoformimino)-1-(5-phosphoribosyl)-imidazole-4-carboxamide (R04037, EC 3.5.4.19). Catalysed by phosphoribosyl-AMP cyclohydrolase: hisI (T478_0767).
4. 5-(5-Phospho-D-ribosylaminoformimino)-1-(5-phosphoribosyl)-imidazole-4-carboxamide <=> N-(5'-Phospho-D-1'-ribulosylformimino)-5-amino-1-(5''-phospho-D-ribosyl)-4-imidazolecarboxamide (R04640, EC 5.3.1.16). Catalysed by phosphoribosylformimino-5-aminoimidazole carboxamide ribotide isomerase: T478_1294.
5. N-(5'-Phospho-D-1'-ribulosylformimino)-5-amino-1-(5''-phospho-D-ribosyl)-4-imidazolecarboxamide <=> D-erythro-1-(Imidazol-4-yl)glycerol 3-phosphate. N-(5'-Phospho-D-1'-ribulosylformimino)-5-amino-1-(5''-phospho-D-ribosyl)-4-imidazolecarboxamide + L-Glutamine <=> D-erythro-1-(Imidazol-4-yl)glycerol 3-phosphate + 1-(5'-Phosphoribosyl)-5-amino-4-imidazolecarboxamide + L-Glutamate (R04558, EC 4.3.2.10). Catalysed by imidazole glycerol-phosphate synthase subunit HisF: hisF (T478_1295); imidazole glycerol-phosphate synthase subunit HisH: hisH (T478_1293).
6. D-erythro-1-(Imidazol-4-yl)glycerol 3-phosphate <=> 3-(Imidazol-4-yl)-2-oxopropyl phosphate. D-erythro-1-(Imidazol-4-yl)glycerol 3-phosphate <=> 3-(Imidazol-4-yl)-2-oxopropyl phosphate + H2O (R03457, EC 4.2.1.19). Catalysed by imidazoleglycerol-phosphate dehydratase: hisB (T478_1292).
7. 3-(Imidazol-4-yl)-2-oxopropyl phosphate <=> L-Histidinol phosphate. L-Histidinol phosphate + 2-Oxoglutarate <=> 3-(Imidazol-4-yl)-2-oxopropyl phosphate + L-Glutamate (R03243, EC 2.6.1.9). Catalysed by histidinol-phosphate aminotransferase: hisC (T478_1290).
8. L-Histidinol phosphate <=> L-Histidinol. Reaction R03013. No gene is listed for this step.
9. L-Histidinol <=> L-Histidinal. L-Histidinol + NAD+ <=> L-Histidinal + NADH + H+ (R03012, EC 1.1.1.23). Catalysed by histidinol dehydrogenase: hisD (T478_1289).
10. L-Histidinal <=> L-Histidine. L-Histidinal + H2O + NAD+ <=> L-Histidine + NADH + H+ (R01163, EC 1.1.1.23). Catalysed by histidinol dehydrogenase: hisD.

[Deoxyribonucleotide biosynthesis, ADP/GDP/CDP/UDP => dATP/dGTP/dCTP/dUTP (module M00053, partly present)]
1. ADP <=> dADP. dADP + Thioredoxin disulfide + H2O <=> Thioredoxin + ADP (R02017, EC 1.17.4.1). Catalysed by ribonucleoside-diphosphate reductase alpha chain: T478_1341.
2. dADP <=> dATP. ATP + dADP <=> ADP + dATP (R01137, EC 2.7.4.6). Catalysed by nucleoside-diphosphate kinase: ndk.
3. New starting compound: GDP <=> dGDP. dGDP + Thioredoxin disulfide + H2O <=> GDP + Thioredoxin (R02019, EC 1.17.4.1). Catalysed by ribonucleoside-diphosphate reductase alpha chain: T478_1341.
4. dGDP <=> dGTP. ATP + dGDP <=> ADP + dGTP (R01857, EC 2.7.4.6). Catalysed by nucleoside-diphosphate kinase: ndk.
5. New starting compound: CDP <=> dCDP. dCDP + Thioredoxin disulfide + H2O <=> Thioredoxin + CDP (R02024, EC 1.17.4.1). Catalysed by ribonucleoside-diphosphate reductase alpha chain: T478_1341.
6. dCDP <=> dCTP. ATP + dCDP <=> ADP + dCTP (R02326, EC 2.7.4.6). Catalysed by nucleoside-diphosphate kinase: ndk.
7. New starting compound: UDP <=> dUDP. dUDP + Thioredoxin disulfide + H2O <=> Thioredoxin + UDP (R02018, EC 1.17.4.1). Catalysed by ribonucleoside-diphosphate reductase alpha chain: T478_1341.
8. dUDP <=> dUTP. ATP + dUDP <=> ADP + dUTP (R02331, EC 2.7.4.6). Catalysed by nucleoside-diphosphate kinase: ndk.

[Reductive citrate cycle (Arnon-Buchanan cycle) (module M00173, partly present)]
1. Acetyl-CoA <=> Pyruvate. 2 Reduced ferredoxin + Acetyl-CoA + CO2 + 2 H+ <=> 2 Oxidized ferredoxin + Pyruvate + CoA (R01196, EC 1.2.7.11). Catalysed by 2-oxoglutarate/2-oxoacid ferredoxin oxidoreductase subunit alpha: T478_1102; 2-oxoglutarate/2-oxoacid ferredoxin oxidoreductase subunit beta: T478_1101.
2. Pyruvate <=> Phosphoenolpyruvate. ATP + Pyruvate + Orthophosphate <=> AMP + Phosphoenolpyruvate + Diphosphate (R00206, EC 2.7.9.1). Catalysed by pyruvate, orthophosphate dikinase: ppdK (T478_0636).
3. Phosphoenolpyruvate <=> Oxaloacetate. Reaction R00345. No gene is listed for this step.
4. Oxaloacetate <=> (S)-Malate. Reaction R00342 (T478_0268), as in step 10 of module M00009.
5. (S)-Malate <=> Fumarate. Reaction R01082. No gene is listed for this step.
6. Fumarate <=> Succinate. Reaction R02164 (T478_1194, T478_1190, T478_1193, T478_1192), as in step 8 of module M00009.
7. Succinate <=> Succinyl-CoA. Reaction R00405 (T478_0927, sucC), as in step 7 of module M00009.
8. Succinyl-CoA <=> 2-Oxoglutarate. Reaction R01197 (T478_1102, T478_1101), as in the alternative to steps 4-5 of module M00009.
9. 2-Oxoglutarate <=> Isocitrate. Reaction R00267. No gene is listed for this step.
10. Isocitrate <=> cis-Aconitate. Reaction R01900 (T478_0320), as in step 2 of module M00010.
11. cis-Aconitate <=> Citrate. Reaction R01325 (T478_0320), as in step 2 of module M00010.
12. Citrate <=> (3S)-Citryl-CoA. Reaction R01322. No gene is listed for this step.
13. (3S)-Citryl-CoA <=> Oxaloacetate + Acetyl-CoA. Reaction R00354. No gene is listed for this step.

[Coenzyme A biosynthesis, archaea, 2-oxoisovalerate => 4-phosphopantoate => CoA (module M00914, partly present)]
1. 3-Methyl-2-oxobutanoic acid <=> 2-Dehydropantoate. 5,10-Methylenetetrahydrofolate + 3-Methyl-2-oxobutanoic acid + H2O <=> Tetrahydrofolate + 2-Dehydropantoate (R01226, EC 2.1.2.11). Catalysed by 3-methyl-2-oxobutanoate hydroxymethyltransferase: panB (T478_1433).
2. 2-Dehydropantoate <=> (R)-Pantoate. Reaction R02472. No gene is listed for this step.
3. (R)-Pantoate <=> (R)-4-Phosphopantoate. ATP + (R)-Pantoate <=> ADP + (R)-4-Phosphopantoate (R09378, EC 2.7.1.169). Catalysed by pantoate kinase: T478_1431.
4. (R)-4-Phosphopantoate <=> D-4'-Phosphopantothenate. ATP + (R)-4-Phosphopantoate + beta-Alanine <=> AMP + Diphosphate + D-4'-Phosphopantothenate (R09379, EC 6.3.2.36). Catalysed by 4-phosphopantoate---beta-alanine ligase: T478_1432.
5. D-4'-Phosphopantothenate <=> (R)-4'-Phosphopantothenoyl-L-cysteine. CTP + D-4'-Phosphopantothenate + L-Cysteine <=> CMP + Diphosphate + (R)-4'-Phosphopantothenoyl-L-cysteine (R04231, EC 6.3.2.5). Catalysed by phosphopantothenoylcysteine decarboxylase / phosphopantothenate---cysteine ligase: coaBC (T478_1434).
6. (R)-4'-Phosphopantothenoyl-L-cysteine <=> Pantetheine 4'-phosphate. (R)-4'-Phosphopantothenoyl-L-cysteine <=> Pantetheine 4'-phosphate + CO2 (R03269, EC 4.1.1.36). Catalysed by phosphopantothenoylcysteine decarboxylase / phosphopantothenate---cysteine ligase: coaBC.
7. Pantetheine 4'-phosphate <=> Dephospho-CoA. ATP + Pantetheine 4'-phosphate <=> Diphosphate + Dephospho-CoA (R03035, EC 2.7.7.3). Catalysed by pantetheine-phosphate adenylyltransferase: T478_0310.
8. Dephospho-CoA <=> CoA. GTP + Dephospho-CoA <=> GDP + CoA (R12608, EC 2.7.1.237). Catalysed by GTP-dependent dephospho-CoA kinase: T478_0497.

[PreQ1 biosynthesis, GTP => 7-Aminomethyl-7-deazaguanine (module M00988, partly present)]
1. GTP <=> Formamidopyrimidine nucleoside triphosphate. GTP + H2O <=> Formamidopyrimidine nucleoside triphosphate (R00428, EC 3.5.4.16). Catalysed by GTP cyclohydrolase IA: folE (T478_0034).
2. Formamidopyrimidine nucleoside triphosphate <=> 2,5-Diaminopyrimidine nucleoside triphosphate. Formamidopyrimidine nucleoside triphosphate + H2O <=> 2,5-Diaminopyrimidine nucleoside triphosphate + Formate (R05046, EC 3.5.4.16). Catalysed by GTP cyclohydrolase IA: folE.
3. 2,5-Diaminopyrimidine nucleoside triphosphate <=> 2,5-Diamino-6-(5'-triphosphoryl-3',4'-trihydroxy-2'-oxopentyl)-amino-4-oxopyrimidine (R05048, EC 3.5.4.16). Catalysed by GTP cyclohydrolase IA: folE.
4. 2,5-Diamino-6-(5'-triphosphoryl-3',4'-trihydroxy-2'-oxopentyl)-amino-4-oxopyrimidine <=> 7,8-Dihydroneopterin 3'-triphosphate. 7,8-Dihydroneopterin 3'-triphosphate + H2O <=> 2,5-Diamino-6-(5'-triphosphoryl-3',4'-trihydroxy-2'-oxopentyl)-amino-4-oxopyrimidine (R04639, EC 3.5.4.16). Catalysed by GTP cyclohydrolase IA: folE.
5. 7,8-Dihydroneopterin 3'-triphosphate <=> 6-Carboxy-5,6,7,8-tetrahydropterin. 7,8-Dihydroneopterin 3'-triphosphate + H2O <=> 6-Carboxy-5,6,7,8-tetrahydropterin + Acetaldehyde + Triphosphate (R09959, EC 4.1.2.50). Catalysed by 6-pyruvoyltetrahydropterin/6-carboxytetrahydropterin synthase: T478_0278.
6. 6-Carboxy-5,6,7,8-tetrahydropterin <=> 7-Carboxy-7-carbaguanine. 6-Carboxy-5,6,7,8-tetrahydropterin <=> 7-Carboxy-7-carbaguanine + Ammonia (R10002, EC 4.3.99.3). Catalysed by 7-carboxy-7-deazaguanine synthase: T478_0842.
7. 7-Carboxy-7-carbaguanine <=> 7-Cyano-7-carbaguanine. 2 ATP + Ammonia + 7-Carboxy-7-carbaguanine <=> 2 AMP + 2 Diphosphate + 7-Cyano-7-carbaguanine (R09978, EC 6.3.4.20). Catalysed by 7-cyano-7-deazaguanine synthase: T478_0036.
8. 7-Cyano-7-carbaguanine <=> 7-Aminomethyl-7-carbaguanine. Reaction R07605. No gene is listed for this step.

[Pentose phosphate pathway (Pentose phosphate cycle) (module M00004, partly present)]
1. beta-D-Glucose 6-phosphate <=> D-Glucono-1,5-lactone 6-phosphate. Reaction R02736 or R10907. No gene is listed for this step.
2. D-Glucono-1,5-lactone 6-phosphate <=> 6-Phospho-D-gluconate. Reaction R02035. No gene is listed for this step.
3. 6-Phospho-D-gluconate <=> D-Ribulose 5-phosphate. Reaction R01528 or R10221. No gene is listed for this step.
4. D-Ribulose 5-phosphate <=> D-Xylulose 5-phosphate. Reaction R01529. No gene is listed for this step.
5. From the product of step 3: D-Ribulose 5-phosphate <=> D-Ribose 5-phosphate. Reaction R01056 (rpiA), as in step 12 of module M00165.
6. D-Ribose 5-phosphate + D-Xylulose 5-phosphate <=> Sedoheptulose 7-phosphate + D-Glyceraldehyde 3-phosphate. Reaction R01641 (T478_1212, T478_1213), as in step 11 of module M00165.
7. Sedoheptulose 7-phosphate + D-Glyceraldehyde 3-phosphate <=> D-Erythrose 4-phosphate + D-Fructose 6-phosphate. Reaction R08575 (fsa), as in step 9 of module M00165.
8. D-Erythrose 4-phosphate + D-Xylulose 5-phosphate <=> D-Fructose 6-phosphate + D-Glyceraldehyde 3-phosphate. Reaction R01067 (T478_1212, T478_1213), as in step 7 of module M00165.
9. D-Fructose 6-phosphate <=> alpha-D-Glucose 6-phosphate. alpha-D-Glucose 6-phosphate <=> D-Fructose 6-phosphate (R13199, EC 5.3.1.9). Catalysed by glucose/mannose-6-phosphate isomerase: T478_0198.
10. alpha-D-Glucose 6-phosphate <=> beta-D-Glucose 6-phosphate (R02739, EC 5.3.1.9). Catalysed by glucose/mannose-6-phosphate isomerase: T478_0198.

[NAD biosynthesis, aspartate => quinolinate => NAD (module M00115, partly present)]
1. L-Aspartate <=> Iminoaspartate. L-Aspartate + NAD+ <=> Iminoaspartate + NADH + H+ (R07410, EC 1.4.1.21). Catalysed by aspartate dehydrogenase: nadX (T478_0473). Alternatively: L-Aspartate + NADP+ <=> Iminoaspartate + NADPH + H+ (R07407, EC 1.4.1.21). Catalysed by aspartate dehydrogenase: nadX.
2. Iminoaspartate <=> Quinolinate. Quinolinate + 2 H2O + Orthophosphate <=> Iminoaspartate + Glycerone phosphate (R04292, EC 2.5.1.72). Catalysed by quinolinate synthase: nadA (T478_0492).
3. Quinolinate <=> Nicotinate D-ribonucleotide. Nicotinate D-ribonucleotide + Diphosphate + CO2 <=> Quinolinate + 5-Phospho-alpha-D-ribose 1-diphosphate (R03348, EC 2.4.2.19). Catalysed by nicotinate-nucleotide pyrophosphorylase (carboxylating): nadC (T478_0491).
4. Nicotinate D-ribonucleotide <=> Deamino-NAD+. ATP + Nicotinate D-ribonucleotide <=> Diphosphate + Deamino-NAD+ (R03005, EC 2.7.7.1). Catalysed by nicotinamide-nucleotide adenylyltransferase: T478_1443.
5. Deamino-NAD+ <=> NAD+. ATP + Deamino-NAD+ + Ammonia <=> AMP + Diphosphate + NAD+ (R00189, EC 6.3.1.5). Catalysed by NAD+ synthase: nadE (T478_0824).

[Heme biosynthesis, plants and bacteria, glutamate => heme (module M00121, partly present)]
1. L-Glutamate <=> L-Glutamyl-tRNA(Glu). tRNA(Glu) + L-Glutamate + ATP <=> L-Glutamyl-tRNA(Glu) + Diphosphate + AMP (R05578, EC 6.1.1.17). Catalysed by glutamyl-tRNA synthetase: gltX (T478_0236).
2. L-Glutamyl-tRNA(Glu) <=> (S)-4-Amino-5-oxopentanoate. L-Glutamyl-tRNA(Glu) + NADPH + H+ <=> (S)-4-Amino-5-oxopentanoate + tRNA(Glu) + NADP+ (R04109, EC 1.2.1.70). Catalysed by glutamyl-tRNA reductase: hemA (T478_0465), T478_1185.
3. (S)-4-Amino-5-oxopentanoate <=> 5-Aminolevulinate. 5-Aminolevulinate <=> (S)-4-Amino-5-oxopentanoate (R02272, EC 5.4.3.8). Catalysed by glutamate-1-semialdehyde 2,1-aminomutase: hemL (T478_0441), T478_0578.
4. 5-Aminolevulinate <=> Porphobilinogen. 2 5-Aminolevulinate <=> Porphobilinogen + 2 H2O (R00036, EC 4.2.1.24). Catalysed by porphobilinogen synthase: hemB (T478_0461).
5. Porphobilinogen <=> Hydroxymethylbilane. 4 Porphobilinogen + H2O <=> Hydroxymethylbilane + 4 Ammonia (R00084, EC 2.5.1.61). Catalysed by hydroxymethylbilane synthase: hemC (T478_0442).
6. Hydroxymethylbilane <=> Uroporphyrinogen III. Hydroxymethylbilane <=> Uroporphyrinogen III + H2O (R03165, EC 4.2.1.75). Catalysed by uroporphyrinogen-III synthase: hemD (T478_0444).
7. Uroporphyrinogen III <=> Coproporphyrinogen III. Reaction R03197. No gene is listed for this step.
8. Coproporphyrinogen III <=> Protoporphyrinogen IX. Reaction R03220 or R06895. No gene is listed for this step.
9. Protoporphyrinogen IX <=> Protoporphyrin. Reaction R03222 or R09489 or R12605. No gene is listed for this step.
10. Protoporphyrin <=> Heme. Reaction R00310. No gene is listed for this step.

[Cobalamin biosynthesis, cobyrinate a,c-diamide => cobalamin (module M00122, partly present)]
1. Cob(II)yrinate a,c diamide <=> Adenosyl cobyrinate a,c diamide. 2 ATP + 2 Cob(II)yrinate a,c diamide + [Reduced NADPH---hemoprotein reductase] <=> 2 Triphosphate + 2 Adenosyl cobyrinate a,c diamide + [Oxidized NADPH---hemoprotein reductase] (R12184, EC 2.5.1.17). Catalysed by cob(I)alamin adenosyltransferase: T478_0759; cob(I)alamin adenosyltransferase: cobO (T478_0088).
2. Adenosyl cobyrinate a,c diamide <=> Adenosyl cobyrinate hexaamide. Adenosyl cobyrinate a,c diamide + 4 L-Glutamine + 4 ATP + 4 H2O <=> Adenosyl cobyrinate hexaamide + 4 L-Glutamate + 4 Orthophosphate + 4 ADP (R05225, EC 6.3.5.10). Catalysed by adenosylcobyric acid synthase: T478_1308.
3. Adenosyl cobyrinate hexaamide <=> Adenosyl cobinamide. ATP + Adenosyl cobyrinate hexaamide + (R)-1-Aminopropan-2-ol <=> ADP + Orthophosphate + Adenosyl cobinamide (R07302, EC 6.3.1.10). Catalysed by adenosylcobinamide-phosphate synthase: cobD (T478_1307).
4. Adenosyl cobinamide <=> Adenosyl cobinamide phosphate. Reaction R05221 or R06558. No gene is listed for this step.
Alternative to steps 3-4: Adenosyl cobyrinate hexaamide <=> Adenosyl cobinamide phosphate. Adenosyl cobyrinate hexaamide + D-1-Aminopropan-2-ol O-phosphate + ATP <=> Adenosyl cobinamide phosphate + ADP + Orthophosphate (R06529, EC 6.3.1.10). Catalysed by adenosylcobinamide-phosphate synthase: cobD.
5. Adenosyl cobinamide phosphate <=> Adenosine-GDP-cobinamide. Adenosyl cobinamide phosphate + GTP <=> Adenosine-GDP-cobinamide + Diphosphate (R05222, EC 2.7.7.62). Catalysed by adenosylcobinamide-phosphate guanylyltransferase: T478_1304.
6. New starting compound: Dimethylbenzimidazole <=> N1-(5-Phospho-alpha-D-ribosyl)-5,6-dimethylbenzimidazole. Reaction R04148. No gene is listed for this step.
7. N1-(5-Phospho-alpha-D-ribosyl)-5,6-dimethylbenzimidazole <=> alpha-Ribazole. Reaction R04594. No gene is listed for this step.
8. Adenosine-GDP-cobinamide + alpha-Ribazole <=> Cobamide coenzyme. Cobamide coenzyme + GMP <=> Adenosine-GDP-cobinamide + alpha-Ribazole (R05223, EC 2.7.8.26). Catalysed by adenosylcobinamide-GDP ribazoletransferase: cobS (T478_1306).

[De novo pyrimidine biosynthesis, glutamine (+ PRPP) => UMP (module M00051, partly present)]
1. L-Glutamine <=> Carbamoyl phosphate. 2 ATP + L-Glutamine + HCO3- + H2O <=> 2 ADP + Orthophosphate + L-Glutamate + Carbamoyl phosphate (R00575, EC 6.3.5.5). Catalysed by carbamoyl-phosphate synthase large subunit: carB (T478_0899).
2. Carbamoyl phosphate <=> N-Carbamoyl-L-aspartate. Carbamoyl phosphate + L-Aspartate <=> Orthophosphate + N-Carbamoyl-L-aspartate (R01397, EC 2.1.3.2). Catalysed by aspartate carbamoyltransferase catalytic subunit: pyrB (T478_1366); aspartate carbamoyltransferase regulatory subunit: pyrI (T478_1367).
3. N-Carbamoyl-L-aspartate <=> (S)-Dihydroorotate. Reaction R01993. No gene is listed for this step.
4. (S)-Dihydroorotate <=> Orotate. (S)-Dihydroorotate + NAD+ <=> Orotate + H+ + NADH (R01869, EC 1.3.1.14). Catalysed by dihydroorotate dehydrogenase electron transfer subunit: T478_1080; dihydroorotate dehydrogenase (NAD+) catalytic subunit: T478_1081.
5. Orotate + 5-Phospho-alpha-D-ribose 1-diphosphate <=> Orotidine 5'-phosphate. Orotidine 5'-phosphate + Diphosphate <=> Orotate + 5-Phospho-alpha-D-ribose 1-diphosphate (R01870, EC 2.4.2.10). Catalysed by orotate phosphoribosyltransferase: pyrE (T478_1157).
6. Orotidine 5'-phosphate <=> UMP. Orotidine 5'-phosphate <=> UMP + CO2 (R00965, EC 4.1.1.23). Catalysed by orotidine-5'-phosphate decarboxylase: T478_0359.

[Riboflavin biosynthesis, fungi, GTP => riboflavin/FMN/FAD (module M00911, partly present)]
1. GTP <=> 2,5-Diamino-6-(5-phospho-D-ribosylamino)pyrimidin-4(3H)-one. Reaction R00425. No gene is listed for this step.
2. 2,5-Diamino-6-(5-phospho-D-ribosylamino)pyrimidin-4(3H)-one => 2,5-Diamino-6-(5-phospho-D-ribitylamino)pyrimidin-4(3H)-one. 2,5-Diamino-6-(5-phospho-D-ribosylamino)pyrimidin-4(3H)-one + NADH + H+ <=> 2,5-Diamino-6-(5-phospho-D-ribitylamino)pyrimidin-4(3H)-one + NAD+ (R09375, EC 1.1.1.302). Catalysed by 2,5-diamino-6-(ribosylamino)-4(3H)-pyrimidinone 5'-phosphate reductase: T478_1325. Alternatively: 2,5-Diamino-6-(5-phospho-D-ribosylamino)pyrimidin-4(3H)-one + NADPH + H+ <=> 2,5-Diamino-6-(5-phospho-D-ribitylamino)pyrimidin-4(3H)-one + NADP+ (R09376, EC 1.1.1.302). Catalysed by 2,5-diamino-6-(ribosylamino)-4(3H)-pyrimidinone 5'-phosphate reductase: T478_1325.
3. 2,5-Diamino-6-(5-phospho-D-ribitylamino)pyrimidin-4(3H)-one <=> 5-Amino-6-(5'-phospho-D-ribitylamino)uracil. Reaction R09377. No gene is listed for this step.
4. 5-Amino-6-(5'-phospho-D-ribitylamino)uracil <=> 5-Amino-6-(1-D-ribitylamino)uracil. Reaction R07280. No gene is listed for this step.
5. New starting compound: D-Ribulose 5-phosphate <=> L-3,4-Dihydroxybutan-2-one 4-phosphate. D-Ribulose 5-phosphate <=> L-3,4-Dihydroxybutan-2-one 4-phosphate + Formate (R07281, EC 4.1.99.12). Catalysed by 3,4-dihydroxy 2-butanone 4-phosphate synthase: ribB (T478_1330).
6. 5-Amino-6-(1-D-ribitylamino)uracil + L-3,4-Dihydroxybutan-2-one 4-phosphate <=> 6,7-Dimethyl-8-(D-ribityl)lumazine. 5-Amino-6-(1-D-ribitylamino)uracil + L-3,4-Dihydroxybutan-2-one 4-phosphate <=> 6,7-Dimethyl-8-(D-ribityl)lumazine + 2 H2O + Orthophosphate (R04457, EC 2.5.1.78). Catalysed by 6,7-dimethyl-8-ribityllumazine synthase: ribH (T478_1329).
7. 6,7-Dimethyl-8-(D-ribityl)lumazine <=> Riboflavin. 2 6,7-Dimethyl-8-(D-ribityl)lumazine <=> Riboflavin + 5-Amino-6-(1-D-ribitylamino)uracil (R00066, EC 2.5.1.9). Catalysed by riboflavin synthase: ribE (T478_1331).
8. Riboflavin <=> FMN. Reaction R00549. No gene is listed for this step.
9. FMN <=> FAD. ATP + FMN <=> Diphosphate + FAD (R00161, EC 2.7.7.2). Catalysed by FAD synthetase: T478_1054.

[Shikimate pathway, phosphoenolpyruvate + erythrose-4P => chorismate (module M00022, partly present)]
1. Phosphoenolpyruvate + D-Erythrose 4-phosphate <=> 2-Dehydro-3-deoxy-D-arabino-heptonate 7-phosphate. Reaction R01826. No gene is listed for this step.
2. 2-Dehydro-3-deoxy-D-arabino-heptonate 7-phosphate <=> 3-Dehydroquinate. Reaction R03083. No gene is listed for this step.
3. 3-Dehydroquinate <=> 3-Dehydroshikimate. 3-Dehydroquinate <=> 3-Dehydroshikimate + H2O (R03084, EC 4.2.1.10). Catalysed by 3-dehydroquinate dehydratase I: aroD (T478_0477).
4. 3-Dehydroshikimate <=> Shikimate. Reaction R02413. No gene is listed for this step.
5. Shikimate <=> Shikimate 3-phosphate. ATP + Shikimate <=> ADP + Shikimate 3-phosphate (R02412, EC 2.7.1.71). Catalysed by shikimate kinase: T478_0475.
6. Shikimate 3-phosphate <=> 5-O-(1-Carboxyvinyl)-3-phosphoshikimate. Phosphoenolpyruvate + Shikimate 3-phosphate <=> Orthophosphate + 5-O-(1-Carboxyvinyl)-3-phosphoshikimate (R03460, EC 2.5.1.19). Catalysed by 3-phosphoshikimate 1-carboxyvinyltransferase: aroA (T478_0474).
7. 5-O-(1-Carboxyvinyl)-3-phosphoshikimate <=> Chorismate. 5-O-(1-Carboxyvinyl)-3-phosphoshikimate <=> Chorismate + Orthophosphate (R01714, EC 4.2.3.5). Catalysed by chorismate synthase: aroC (T478_0472).

[Tryptophan biosynthesis, chorismate => tryptophan (module M00023, partly present)]
1. Chorismate <=> Anthranilate. Chorismate + Ammonia <=> Anthranilate + Pyruvate + H2O (R00985, EC 4.1.3.27). Catalysed by anthranilate synthase component I: T478_0787; anthranilate synthase component II: T478_0788. Alternatively: Chorismate + L-Glutamine <=> Anthranilate + Pyruvate + L-Glutamate (R00986, EC 4.1.3.27). Catalysed by anthranilate synthase component I: T478_0787; anthranilate synthase component II: T478_0788.
2. Anthranilate <=> N-(5-Phospho-D-ribosyl)anthranilate. N-(5-Phospho-D-ribosyl)anthranilate + Diphosphate <=> Anthranilate + 5-Phospho-alpha-D-ribose 1-diphosphate (R01073, EC 2.4.2.18). Catalysed by anthranilate phosphoribosyltransferase: trpD (T478_0789).
3. N-(5-Phospho-D-ribosyl)anthranilate <=> 1-(2-Carboxyphenylamino)-1-deoxy-D-ribulose 5-phosphate. Reaction R03509. No gene is listed for this step.
4. 1-(2-Carboxyphenylamino)-1-deoxy-D-ribulose 5-phosphate <=> Indoleglycerol phosphate. Reaction R03508. No gene is listed for this step.
5. Indoleglycerol phosphate <=> L-Tryptophan. L-Serine + Indoleglycerol phosphate <=> L-Tryptophan + D-Glyceraldehyde 3-phosphate + H2O (R02722, EC 4.2.1.20). Catalysed by tryptophan synthase alpha chain: trpA (T478_0792); tryptophan synthase beta chain: trpB (T478_0791).

[Guanine ribonucleotide biosynthesis, IMP => GDP,GTP (module M00050, partly present)]
1. IMP <=> Xanthosine 5'-phosphate. IMP + NAD+ + H2O <=> Xanthosine 5'-phosphate + NADH + H+ (R01130, EC 1.1.1.205). Catalysed by IMP dehydrogenase: guaB (T478_1277).
2. Xanthosine 5'-phosphate <=> GMP. ATP + Xanthosine 5'-phosphate + Ammonia <=> AMP + Diphosphate + GMP (R01230, EC 6.3.5.2). Catalysed by GMP synthase (glutamine-hydrolysing): T478_1273. Alternatively: ATP + Xanthosine 5'-phosphate + L-Glutamine + H2O <=> AMP + Diphosphate + GMP + L-Glutamate (R01231, EC 6.3.5.2). Catalysed by GMP synthase (glutamine-hydrolysing): T478_1273.
3. GMP <=> GDP. Reaction R00332. No gene is listed for this step.
4. GDP <=> GTP. ATP + GDP <=> ADP + GTP (R00330, EC 2.7.4.6). Catalysed by nucleoside-diphosphate kinase: ndk.

[F420 biosynthesis, archaea (module M00378, partly present)]
1. 5-Amino-6-(1-D-ribitylamino)uracil <=> 5-Amino-5-(4-hydroxybenzyl)-6-(D-ribitylimino)-5,6-dihydrouracil. Reaction R12161. No gene is listed for this step.
2. 5-Amino-5-(4-hydroxybenzyl)-6-(D-ribitylimino)-5,6-dihydrouracil <=> 7,8-Didemethyl-8-hydroxy-5-deazariboflavin. Reaction R12162. No gene is listed for this step.
3. New starting compound: (2S)-2-Phospholactate <=> (2S)-Lactyl-2-diphospho-5'-guanosine. (2S)-2-Phospholactate + GTP <=> (2S)-Lactyl-2-diphospho-5'-guanosine + Diphosphate (R09397, EC 2.7.7.68). Catalysed by 2-phospho-L-lactate/phosphoenolpyruvate guanylyltransferase: cofC (T478_0980).
4. (2S)-Lactyl-2-diphospho-5'-guanosine + 7,8-Didemethyl-8-hydroxy-5-deazariboflavin <=> Coenzyme F420-0. 7,8-Didemethyl-8-hydroxy-5-deazariboflavin + (2S)-Lactyl-2-diphospho-5'-guanosine <=> Coenzyme F420-0 + GMP (R09398, EC 2.7.8.28). Catalysed by LPPG:FO 2-phospho-L-lactate transferase: cofD (T478_0979).
5. Coenzyme F420-0 <=> Coenzyme F420-1. Coenzyme F420-0 + GTP + L-Glutamate <=> Coenzyme F420-1 + GDP + Orthophosphate (R09399, EC 6.3.2.31). Catalysed by coenzyme F420-0:L-glutamate ligase / coenzyme F420-1:gamma-L-glutamate ligase: cofE (T478_0550).
6. Coenzyme F420-1 <=> Coenzyme F420. Coenzyme F420-1 + GTP + L-Glutamate <=> Coenzyme F420 + GDP + Orthophosphate (R09400, EC 6.3.2.34). Catalysed by coenzyme F420-0:L-glutamate ligase / coenzyme F420-1:gamma-L-glutamate ligase: cofE.

[Ornithine biosynthesis, mediated by LysW, glutamate => ornithine (module M00763, partly present)]
1. L-Glutamate <=> LysW-L-glutamate. Reaction R10929. No gene is listed for this step.
2. LysW-L-glutamate <=> LysW-L-glutamyl 5-phosphate. LysW-L-glutamate + ATP <=> LysW-L-glutamyl 5-phosphate + ADP (R10930, EC 2.7.2.19). Catalysed by [amino group carrier protein]-L-2-aminoadipate/L-glutamate 6-kinase: argB.
3. LysW-L-glutamyl 5-phosphate <=> LysW-L-glutamate 5-semialdehyde. LysW-L-glutamyl 5-phosphate + NADPH + H+ <=> LysW-L-glutamate 5-semialdehyde + NADP+ + Orthophosphate (R10931, EC 1.2.1.106). Catalysed by [amino group carrier protein]-6-phospho-L-2-aminoadipate/5-phospho-L-glutamate reductase: argC.
4. LysW-L-glutamate 5-semialdehyde <=> LysW-L-ornithine. LysW-L-glutamate 5-semialdehyde + L-Glutamate <=> LysW-L-ornithine + 2-Oxoglutarate (R10932, EC 2.6.1.-). Catalysed by [amino-group carrier protein]-gamma-(L-lysyl/L-ornithyl)-L-glutamate aminotransferase: argD.
5. LysW-L-ornithine <=> L-Ornithine. LysW-L-ornithine + H2O <=> L-Ornithine + alpha-Aminoadipate carrier protein LysW (R10933, EC 3.5.1.132). Catalysed by [amino group carrier protein]-lysine/ornithine hydrolase: T478_1051.

[Tyrosine biosynthesis, chorismate => HPP => tyrosine (module M00025, partly present)]
1. Chorismate <=> Prephenate (R01715, EC 5.4.99.5). Catalysed by chorismate mutase / prephenate dehydratase: T478_1278.
2. Prephenate <=> 3-(4-Hydroxyphenyl)pyruvate. Prephenate + NAD+ <=> 3-(4-Hydroxyphenyl)pyruvate + CO2 + NADH + H+ (R01728, EC 1.3.1.12). Catalysed by prephenate dehydrogenase: T478_0470.
3. 3-(4-Hydroxyphenyl)pyruvate <=> L-Tyrosine. L-Tyrosine + 2-Oxoglutarate <=> 3-(4-Hydroxyphenyl)pyruvate + L-Glutamate (R00734, EC 2.6.1.1, 2.6.1.9). Catalysed by aspartate aminotransferase: T478_0471; histidinol-phosphate aminotransferase: hisC.
